One subsystem of Path2Models BMID000000142779, a genome-scale metabolic model of Helicobacter pylori (strain F57): 2 reactions and 1 gene.
The model assigns no subsystems; reactions are grouped by the KEGG pathway of their KEGG reaction, so a group may be only a fragment of its pathway. Arrows are two-way because the pipeline did not curate directions.

1. L-Phenylalanine:2-oxoglutarate aminotransferase, EC 2.6.1.1, 2.6.1.24, 2.6.1.42, 2.6.1.5, 2.6.1.57, 2.6.1.58, 2.6.1.60, 2.6.1.7, 2.6.1.9
   2-oxoglutarate + L-phenylalanine <=> keto-phenylpyruvate + L-glutamate  (intracellular)
   Genes: HPF57_0694

2. L-phenylalanine:pyruvate aminotransferase, EC 2.6.1.58
   pyruvate + L-phenylalanine <=> keto-phenylpyruvate + L-alanine zwitterion  (intracellular)
   Genes: HPF57_0694

Subsystem: Tropane, piperidine and pyridine alkaloid biosynthesis